Cationic antimicrobial peptide (CAMP) resistance - Mycobacterium tuberculosis HKBS1
KEGG pathway mtq01503
Organism: Mycobacterium tuberculosis HKBS1 (Prokaryotes > Bacteria > Actinomycetota > Mycobacterium)
Projected from a reference pathway through KEGG orthologs, so not all of it need apply to this organism.
Class: Human Diseases > Drug resistance: antimicrobial

Cationic antimicrobial peptides (CAMPs) play an important role in host defense against microbial infection and are key components of the innate immune response. These are found among all classes of life ranging from prokaryotes to humans. In addition to the natural peptides, thousands of synthetic variants have been produced. CAMPs weaken the integrity of the bacterial inner and outer membranes and subsequently kill bacterial cells. On the other hand, bacteria have developed a number of mechanisms against CAMPs. These resistance mechanisms include decreased affinity to CAMPs by substitution of anionic cell surface constituents with cationic molecules; biosynthesis and crosslinking of cell envelope components; external trapping mechanisms that bind or neutralize the CAMPs by direct secretion of proteins, or the release of CAMPs binding molecules from the host cell surface; membrane efflux pumps; and production of peptidases.

Genes
HKBS1_3936: hypothetical protein [K01448; EC 3.5.1.28]
HKBS1_4143: N-acetymuramyl-L-alanine amidase-related protein [K01448; EC 3.5.1.28]
htrA (HKBS1_1304): heat shock protein HtrA [K04771; EC 3.4.21.107]
ppiA (HKBS1_0013): iron-regulated peptidyl-prolyl-cis-trans-isomerase A [K03767; EC 5.2.1.8]
